A KEGG organism pathway
Organism: Rhodopseudomonas palustris TIE-1 (Prokaryotes > Bacteria > Alphaproteobacteria > Rhodopseudomonas)
The steps and any description are KEGG's general ones. This genome's genes are matched to them by orthology.

Reaction sequence 1 (genes listed for only part of it)
(1) D-Erythrose 4-phosphate <=> 4-Phospho-D-erythronate. Reaction R01825. No gene is listed for this step.
(2) 4-Phospho-D-erythronate <=> 2-Oxo-3-hydroxy-4-phosphobutanoate. Reaction R04210. No gene is listed for this step.
(3) 2-Oxo-3-hydroxy-4-phosphobutanoate <=> O-Phospho-4-hydroxy-L-threonine. O-Phospho-4-hydroxy-L-threonine + 2-Oxoglutarate <=> 2-Oxo-3-hydroxy-4-phosphobutanoate + L-Glutamate (R05085, EC 2.6.1.52). Catalysed by phosphoserine aminotransferase: Rpal_4790.
(4) O-Phospho-4-hydroxy-L-threonine => 2-Amino-3-oxo-4-phosphonooxybutyrate. O-Phospho-4-hydroxy-L-threonine + NAD+ <=> 2-Amino-3-oxo-4-phosphonooxybutyrate + NADH + H+ (R05681, EC 1.1.1.262). Catalysed by 4-hydroxythreonine-4-phosphate dehydrogenase: Rpal_3475.
(5) 2-Amino-3-oxo-4-phosphonooxybutyrate => 3-Amino-2-oxopropyl phosphate. 2-Amino-3-oxo-4-phosphonooxybutyrate <=> 3-Amino-2-oxopropyl phosphate + CO2 (R07406, EC 1.1.1.262). Catalysed by 4-hydroxythreonine-4-phosphate dehydrogenase: Rpal_3475.
(6) 3-Amino-2-oxopropyl phosphate => Pyridoxine phosphate. 3-Amino-2-oxopropyl phosphate + 1-Deoxy-D-xylulose 5-phosphate <=> Pyridoxine phosphate + Orthophosphate + 2 H2O (R05838, EC 2.6.99.2). Catalysed by pyridoxine 5-phosphate synthase: Rpal_2969.
(7) Pyridoxine phosphate => Pyridoxal phosphate. Pyridoxine phosphate + Oxygen <=> Hydrogen peroxide + Pyridoxal phosphate (R00278, EC 1.4.3.5). Catalysed by pyridoxamine 5'-phosphate oxidase: Rpal_1389.

Further reactions
- O-Phospho-4-hydroxy-L-threonine => 4-Hydroxy-L-threonine. O-Phospho-4-hydroxy-L-threonine + H2O <=> 4-Hydroxy-L-threonine + Orthophosphate (R05086, EC 4.2.3.1). Catalysed by threonine synthase: Rpal_0907.
- Pyridoxal => Pyridoxal phosphate. ATP + Pyridoxal <=> ADP + Pyridoxal phosphate (R00174, EC 2.7.1.35). Catalysed by pyridoxine kinase: Rpal_3138.
- Pyridoxine <=> Pyridoxal. Pyridoxine + Oxygen <=> Pyridoxal + Hydrogen peroxide (R01711, EC 1.4.3.5). Catalysed by pyridoxamine 5'-phosphate oxidase: Rpal_1389.
- Pyridoxine => Pyridoxine phosphate. ATP + Pyridoxine <=> ADP + Pyridoxine phosphate (R01909, EC 2.7.1.35). Catalysed by pyridoxine kinase: Rpal_3138.
- Pyridoxamine phosphate => Pyridoxal phosphate. Pyridoxamine phosphate + H2O + Oxygen <=> Pyridoxal phosphate + Ammonia + Hydrogen peroxide (R00277, EC 1.4.3.5). Catalysed by pyridoxamine 5'-phosphate oxidase: Rpal_1389.
- Pyridoxamine <=> Pyridoxal. Pyridoxamine + H2O + Oxygen <=> Pyridoxal + Ammonia + Hydrogen peroxide (R01710, EC 1.4.3.5). Catalysed by pyridoxamine 5'-phosphate oxidase: Rpal_1389.
- Pyridoxamine => Pyridoxamine phosphate. ATP + Pyridoxamine <=> ADP + Pyridoxamine phosphate (R02493, EC 2.7.1.35). Catalysed by pyridoxine kinase: Rpal_3138.

Name of this pathway: Vitamin B6 metabolism - Rhodopseudomonas palustris TIE-1
KEGG pathway rpt00750
Class: Metabolism > Metabolism of cofactors and vitamins
